One subsystem of v4.1.2 (Halion1/dFBA-Y.lipo), a genome-scale metabolic model of Yarrowia lipolytica: 35 reactions and 41 genes.

1. acetyl-CoA C-acetyltransferase, EC 2.3.1.9
   2 acetyl-CoA => acetoacetyl-CoA + CoA  (cytoplasm)
   Genes: YALI0B08536g or YALI0E11099g

2. catalase, EC 1.11.1.6
   2 hydrogen peroxide => 2 H2O + oxygen  (cytoplasm)
   Genes: YALI0E34265g or YALI0E34749g or YALI0F30987g
   Evidence: PMID 3536508

3. catalase, EC 1.11.1.6
   2 hydrogen peroxide => 2 H2O + oxygen  (peroxisome)
   Genes: YALI0E34265g or YALI0E34749g or YALI0F30987g
   Evidence: PMID 9931255

4. citrate to cis-aconitate(3-), cytoplasmic, EC 4.2.1.3
   citrate <=> cis-aconitate + H2O  (cytoplasm)
   Genes: YALI0D09361g or YALI0E14949g
   Evidence: PMID 15975908
   KEGG R01325

5. cis-aconitate(3-) to isocitrate, EC 4.2.1.3
   cis-aconitate + H2O <=> isocitrate  (cytoplasm)
   Genes: YALI0D09361g or YALI0E14949g
   Evidence: PMID 15975908

6. isocitrate lyase, EC 4.1.3.1, 4.1.3.30
   isocitrate => glyoxylate + succinate  (cytoplasm)
   Genes: YALI0C16885g or YALI0F31999g
   KEGG R00479

7. alanine glyoxylate aminotransferase, EC 2.6.1.44
   glyoxylate + L-alanine => L-glycine + pyruvate  (cytoplasm)
   Genes: YALI0E16643g
   KEGG R00369
   Note: Reaction included due to bidirectional BLAST with S. cerevisiae gene, added by getModelFromHomology

8. glycine hydroxymethyltransferase, EC 2.1.2.1
   L-serine + THF <=> 5,10-methylenetetrahydrofolate + H2O + L-glycine  (cytoplasm)
   Genes: YALI0D22484g or YALI0E16346g
   Evidence: PMID 8852837
   KEGG R00945

9. malate synthase, EC 2.3.3.9
   acetyl-CoA + glyoxylate + H2O => (S)-malate + CoA + H+  (cytoplasm)
   Genes: YALI0D19140g or YALI0E15708g
   KEGG R00472

10. malate dehydrogenase, cytoplasmic, EC 1.1.1.37
   (S)-malate + NAD <=> H+ + NADH + oxaloacetate  (cytoplasm)
   Genes: YALI0E14190g
   Evidence: PMID 11914276
   KEGG R00342
   Note: Reaction included due to bidirectional BLAST with S. cerevisiae gene, added by getModelFromHomology

11. glutamine synthetase, EC 6.3.1.2
   ammonium + ATP + L-glutamate => ADP + H+ + L-glutamine + phosphate  (cytoplasm)
   Genes: YALI0F00506g
   Evidence: PMID 9611819
   Note: Reaction included due to bidirectional BLAST with S. cerevisiae gene, added by getModelFromHomology

12. glycine hydroxymethyltransferase, EC 2.1.2.1
   L-serine + THF <=> 5,10-methylenetetrahydrofolate + H2O + L-glycine  (mitochondrion)
   Genes: YALI0D22484g or YALI0E16346g
   Evidence: PMID 22672422, 8852837
   KEGG R00945

13. glycine cleavage system, EC 1.4.4.2, 1.8.1.4, 2.1.2.10
   L-glycine + NAD + THF => 5,10-methylenetetrahydrofolate + ammonium + CO2 + NADH  (mitochondrion)
   Genes: YALI0E00242g and YALI0F02849g and YALI0D20768g and YALI0A09856g
   Note: Reaction included due to orthology and bidirectional BLAST with S. cerevisiae gene, added by getModelFromHomology, manual curated grRules

14. glycine-cleavage complex (lipoamide), EC 1.4.4.2, 1.8.1.4, 2.1.2.10
   H+ + L-glycine + lipoamide => CO2 + S(8)-aminomethyldihydrolipoamide  (mitochondrion)
   Genes: YALI0E00242g and YALI0F02849g and YALI0D20768g and YALI0A09856g
   Note: Reaction included due to orthology and bidirectional BLAST with S. cerevisiae gene, added by getModelFromHomology, manual curated grRules

15. glycine-cleavage system (lipoamide), EC 1.4.4.2, 1.8.1.4, 2.1.2.10
   S(8)-aminomethyldihydrolipoamide + THF => 5,10-methylenetetrahydrofolate + ammonium + dihydrolipoamide  (mitochondrion)
   Genes: YALI0E00242g and YALI0F02849g and YALI0D20768g and YALI0A09856g
   Note: Reaction included due to orthology and bidirectional BLAST with S. cerevisiae gene, added by getModelFromHomology, manual curated grRules

16. glycine-cleavage complex (lipoamide), EC 1.2.4.2, 1.4.4.2, 1.8.1.4, 2.1.2.10, 2.3.1.61
   dihydrolipoamide + NAD => H+ + lipoamide + NADH  (mitochondrion)
   Genes: YALI0E00242g and YALI0F02849g and YALI0D20768g and YALI0A09856g
   KEGG R01698
   Note: Reaction included due to orthology and bidirectional BLAST with S. cerevisiae gene, added by getModelFromHomology, manual curated grRules

17. oxoglutarate dehydrogenase (lipoamide), EC 1.2.4.2, 1.8.1.4, 2.3.1.61
   2-oxoglutarate + H+ + lipoamide => CO2 + S(8)-succinyldihydrolipoamide  (mitochondrion)
   Genes: YALI0E16929g and YALI0D20768g and YALI0E33517g
   Evidence: PMID 10224250
   Note: Reaction included due to bidirectional BLAST with S. cerevisiae gene, added by getModelFromHomology

18. oxoglutarate dehydrogenase (dihydrolipoamide S-succinyltransferase), EC 1.2.4.2, 1.8.1.4, 2.3.1.61
   CoA + S(8)-succinyldihydrolipoamide => dihydrolipoamide + succinyl-CoA  (mitochondrion)
   Genes: YALI0E16929g and YALI0D20768g and YALI0E33517g
   Evidence: PMID 2178788
   Note: Reaction included due to bidirectional BLAST with S. cerevisiae gene, added by getModelFromHomology

19. glycine-cleavage complex (lipoylprotein), EC 1.4.4.2, 1.8.1.4, 2.1.2.10
   H+ + L-glycine + lipoylprotein => CO2 + S(8)-aminomethyldihydrolipoylprotein  (mitochondrion)
   Genes: YALI0E00242g and YALI0F02849g and YALI0D20768g and YALI0A09856g
   KEGG R03425
   Note: Reaction included due to orthology and bidirectional BLAST with S. cerevisiae gene, added by getModelFromHomology, manual curated grRules

20. glycine-cleavage complex (lipoylprotein), EC 1.4.4.2, 1.8.1.4, 2.1.2.10
   S(8)-aminomethyldihydrolipoylprotein + THF => 5,10-methylenetetrahydrofolate + ammonium + dihydrolipoylprotein  (mitochondrion)
   Genes: YALI0E00242g and YALI0F02849g and YALI0D20768g and YALI0A09856g
   Note: Reaction included due to orthology and bidirectional BLAST with S. cerevisiae gene, added by getModelFromHomology, manual curated grRules

21. glycine-cleavage complex (lipoylprotein), EC 1.4.4.2, 1.8.1.4, 2.1.2.10
   dihydrolipoylprotein + NAD => H+ + lipoylprotein + NADH  (mitochondrion)
   Genes: YALI0E00242g and YALI0F02849g and YALI0D20768g and YALI0A09856g
   KEGG R03815
   Note: Reaction included due to orthology and bidirectional BLAST with S. cerevisiae gene, added by getModelFromHomology, manual curated grRules

22. malate dehydrogenase, EC 1.1.1.37
   (S)-malate + NAD <=> H+ + NADH + oxaloacetate  (mitochondrion)
   Genes: YALI0D16753g or YALI0E14190g
   Evidence: PMID 9175438
   KEGG R00342

23. 2-methylcitrate synthase, EC 2.3.3.1
   H2O + oxaloacetate + propionyl-CoA => 2-methylcitrate + CoA + H+  (mitochondrion)
   Genes: YALI0E00638g or YALI0E02684g
   Evidence: PMID 16332871
   KEGG R00931

24. citrate synthase, EC 2.3.3.1
   acetyl-CoA + H2O + oxaloacetate => citrate + CoA + H+  (mitochondrion)
   Genes: YALI0E00638g or YALI0E02684g
   Evidence: PMID 9140965
   Note: Reaction included due to orthology and bidirectional BLAST with S. cerevisiae gene, added by getModelFromHomology

25. citrate to cis-aconitate(3-), EC 4.2.1.3
   citrate <=> cis-aconitate + H2O  (mitochondrion)
   Genes: YALI0D09361g or YALI0E14949g
   Evidence: PMID 21623372
   KEGG R01325

26. cis-aconitate(3-) to isocitrate, EC 4.2.1.3
   cis-aconitate + H2O <=> isocitrate  (mitochondrion)
   Genes: YALI0D09361g or YALI0E14949g
   Evidence: PMID 21623372
   KEGG R01900

27. malate synthase, EC 2.3.3.9
   acetyl-CoA + glyoxylate + H2O => (S)-malate + CoA + H+  (peroxisome)
   Genes: YALI0D19140g or YALI0E15708g
   Evidence: PMID 11846793
   KEGG R00472

28. malate dehydrogenase, peroxisomal, EC 1.1.1.37
   (S)-malate + NAD <=> H+ + NADH + oxaloacetate  (peroxisome)
   Genes: YALI0D16753g or YALI0E14190g
   Evidence: PMID 9175438
   KEGG R00342
   Note: Reaction included due to bidirectional BLAST with S. cerevisiae gene, added by getModelFromHomology

29. citrate synthase, peroxisomal, EC 2.3.3.16
   acetyl-CoA + H2O + oxaloacetate => CoA + H+ + citrate  (peroxisome)
   Genes: YALI0E00638g or YALI0E02684g
   Evidence: PMID 10587442
   Note: Reaction included due to bidirectional BLAST with S. cerevisiae gene, added by getModelFromHomology

30. methylisocitrate lyase, EC 4.1.3.30
   (2S,3R)-3-hydroxybutane-1,2,3-tricarboxylic acid => pyruvate + succinate  (mitochondrion)
   Genes: YALI0C16885g or YALI0F31999g
   Evidence: PMID 16332871
   KEGG R00409

31. pyruvate dehydrogenase, EC 1.2.4.1, 1.8.1.4, 2.3.1.12
   CoA + NAD + pyruvate => acetyl-CoA + CO2 + NADH  (mitochondrion)
   Genes: YALI0E27005g and YALI0F20702g and YALI0D20768g and YALI0B09845g and YALI0D23683g
   Evidence: PMID 8433986
   KEGG R00209
   Note: Reaction included due to orthology and bidirectional BLAST with S. cerevisiae gene, added by getModelFromHomology, manual curated grRules

32. acetyl-CoA C-acetyltransferase, EC 2.3.1.9
   2 acetyl-CoA => acetoacetyl-CoA + CoA  (mitochondrion)
   Genes: YALI0B08536g or YALI0E11099g

33. N-formyl-L-kynurenine amidohydrolase, EC 3.5.1.9
   H2O + N-formyl-L-kynurenine => formate + H+ + L-kynurenine  (cytoplasm)
   Genes: YALI0C06732g or YALI0E03806g
   Evidence: PMID 18205391
   KEGG R01959
   Note: Reaction included due to orthology with S. cerevisiae gene, added by getModelFromHomology

34. formate dehydrogenase, EC 1.2.1.2
   formate + NAD => CO2 + NADH  (cytoplasm)
   Genes: YALI0A12353g or YALI0B19976g or YALI0B22506g or YALI0C08074g or YALI0C14344g or YALI0E14256g or YALI0E15840g or YALI0F13937g or YALI0F15983g or YALI0F28765g
   KEGG R00519
   Note: Reaction included due to bidirectional BLAST with S. cerevisiae gene, added by getModelFromHomology

35. tetrahydrofolate aminomethyltransferase, EC 1.4.4.2, 1.8.1.4, 2.1.2.10
   5,10-methenyl-THF + H2O => 5-formyltetrahydrofolic acid + H+  (mitochondrion)
   Genes: YALI0E00242g and YALI0F02849g and YALI0D20768g and YALI0A09856g
   Note: Reaction included due to orthology and bidirectional BLAST with S. cerevisiae gene, added by getModelFromHomology, manual curated grRules

Genes: YALI0E00638g, YALI0E02684g, YALI0B08536g, YALI0E11099g, YALI0E16643g, YALI0E34265g, YALI0E34749g, YALI0F30987g, YALI0D09361g, YALI0E14949g, YALI0A12353g, YALI0B19976g, YALI0B22506g, YALI0C08074g, YALI0C14344g, YALI0E14256g, YALI0E15840g, YALI0F13937g, YALI0F15983g, YALI0F28765g, YALI0F00506g, YALI0E00242g, YALI0F02849g, YALI0D20768g, YALI0A09856g, YALI0D22484g, YALI0E16346g, YALI0C16885g, YALI0F31999g, YALI0D16753g, YALI0E14190g, YALI0D19140g, YALI0E15708g, YALI0C06732g, YALI0E03806g, YALI0E16929g, YALI0E33517g, YALI0E27005g, YALI0F20702g, YALI0B09845g, YALI0D23683g

Subsystem: Glyoxylate and dicarboxylate metabolism